# Mismatch repair - Mesorhizobium sp. WSM4904
KEGG pathway mews03430
Organism: Mesorhizobium sp. WSM4904 (Prokaryotes > Bacteria > Alphaproteobacteria > Mesorhizobium)
Genes are placed on KEGG's reference pathway by orthology. The organism may not use every step.
Only part of this genome's gene assignments is listed here.
Class: Genetic Information Processing > Replication and repair

DNA mismatch repair (MMR) is a highly conserved biological pathway that plays a key role in maintaining genomic stability. MMR corrects DNA mismatches generated during DNA replication, thereby preventing mutations from becoming permanent in dividing cells. MMR also suppresses homologous recombination and was recently shown to play a role in DNA damage signaling. Defects in MMR are associated with genome-wide instability, predisposition to certain types of cancer including HNPCC, resistance to certain chemotherapeutic agents, and abnormalities in meiosis and sterility in mammalian systems. The Escherichia coli MMR pathway has been extensively studied and is well characterized. In E. coli, the mismatch-activated MutS-MutL-ATP complex licenses MutH to incise the nearest unmethylated GATC sequence. UvrD and an exonuclease generate a gap. This gap is filled by pol III and DNA ligase. The GATC sites are then methylated by Dam. Several human MMR proteins have been identified based on their homology to E. coli MMR proteins. These include human homologs of MutS and MutL. Although E. coli MutS and MutL proteins are homodimers, human MutS and MutL homologs are heterodimers. The role of hemimethylated dGATC sites as a signal for strand discrimination is not conserved from E. coli to human. Human MMR is presumed to be nick-directed in vivo, and is thought to discriminate daughter and template strands using a strand-specific nick.

Genes:
ligA (QAZ47_16520): DNA ligase (NAD+) [K01972; EC 6.5.1.2]
dnaE (QAZ47_18695): DNA polymerase III subunit alpha [K02337; EC 2.7.7.7]
dnaN (QAZ47_00010): DNA polymerase III subunit beta [K02338; EC 2.7.7.7]
holA (QAZ47_04140): DNA polymerase III subunit delta [K02340; EC 2.7.7.7]
QAZ47_21410: DNA polymerase III subunit delta' [K02341; EC 2.7.7.7]
dnaQ (QAZ47_04060): DNA polymerase III subunit epsilon [K02342; EC 2.7.7.7]
QAZ47_20060: single-stranded DNA-binding protein [K03111]
mutS (QAZ47_00925): DNA mismatch repair protein MutS [K03555]
mutL (QAZ47_22860): DNA mismatch repair protein MutL [K03572]
xseA (QAZ47_30460): exodeoxyribonuclease VII large subunit [K03601; EC 3.1.11.6]
QAZ47_16630: UvrD-helicase domain-containing protein [K03657; EC 5.6.2.4]
recJ (QAZ47_18475): single-stranded-DNA-specific exonuclease [K07462; EC 3.1.-.-]
